One subsystem of Male whole body metabolic reconstruction, Harvey. (Digital-Metabolic-Twin-Centre/gpuGEM), a genome-scale metabolic model of Homo sapiens: 47122 reactions and 439 genes (part 153 of 230).
The model file names no subsystems; reactions are grouped by the subsystem or pathway that their identifiers have in BiGG, VMH, KEGG or MetaCyc, so a group may be only a fragment of its pathway.

reaction | equation | compartment | EC | gene rule | PMID
(continued) and ATP5MF and ATP5ME and ATP5PB) or (ATP5MG and NSF and ATP5MC1 and ATP5MF and ATP5PD and ATP5PF and ATP5ME and ATP5PB) or (ATP5MG and NSF and ATP5PD and ATP5PF and ATP5MC2 and ATP5PB and ATP5MF and ATP5ME) or (NSF and ATP5MF and ATP5PB and ATP5PD and ATP5PF and ATP5ME and ATP5MC3 and ATP5MG) or (ATP5MG and ATP5MC2 and NSF and ATP5PD and ATP5MF and ATP5PB and ATP5PF and ATP5ME) or (NSF and ATP5MF and ATP5PB and ATP5PD and ATP5ME and ATP5MC3 and ATP5MG and ATP5PF) or (ATP5MC2 and NSF and ATP5PB and ATP5PD and ATP5ME and ATP5MG and ATP5MF and ATP5PF) or (ATP5MC3 and NSF and ATP5MF and ATP5PB and ATP5PD and ATP5ME and ATP5MG and ATP5PF) or (NSF and ATP5PD and ATP5PF and ATP5ME and ATP5MC3 and ATP5PB and ATP5MG and ATP5MF) or (NSF and ATP5PB and ATP5PF and ATP5PD and ATP5ME and ATP5MC3 and ATP5MG and ATP5MF) or (ATP5MG and NSF and ATP5PD and ATP5MF and ATP5PB and ATP5PF and ATP5MC1 and ATP5ME) or (NSF and ATP5MF and ATP5PB and ATP5PD and ATP5MC1 and ATP5ME and ATP5MG and ATP5PF) or (NSF and ATP5MF and ATP5PB and ATP5PD and ATP5ME and ATP5MG and ATP5PF and ATP5MC3) or (ATP5MG and NSF and ATP5PD and ATP5PF and ATP5MC2 and ATP5MF and ATP5ME and ATP5PB) or (ATP5MG and NSF and ATP5MC1 and ATP5MF and ATP5PB and ATP5PD and ATP5PF and ATP5ME) or (ATP5MG and ATP5MC2 and NSF and ATP5PD and ATP5PF and ATP5MF and ATP5ME and ATP5PB) or (NSF and ATP5PB and ATP5PD and ATP5PF and ATP5ME and ATP5MG and ATP5MC2 and ATP5MF) or (ATP5MG and NSF and ATP5PD and ATP5MF and ATP5PF and ATP5MC2 and ATP5PB and ATP5ME) or (ATP5MC3 and NSF and ATP5PD and ATP5ME and ATP5PB and ATP5MG and ATP5MF and ATP5PF) or (ATP5MG and ATP5MC2 and NSF and ATP5PD and ATP5MF and ATP5PF and ATP5PB and ATP5ME) or (NSF and ATP5PB and ATP5PD and ATP5ME and ATP5MG and ATP5MF and ATP5MC3 and ATP5PF) or (ATP5MC2 and NSF and ATP5PB and ATP5PD and ATP5PF and ATP5ME and ATP5MG and ATP5MF) or (ATP5MG and NSF and ATP5PD and ATP5MF and ATP5PF and ATP5MC3 and ATP5ME and ATP5PB) or (NSF and ATP5PB and ATP5PD and ATP5ME and ATP5MG and ATP5PF and ATP5MC3 and ATP5MF) or (ATP5MG and NSF and ATP5PD and ATP5MF and ATP5PB and ATP5PF and ATP5ME and ATP5MC3) or (ATP5MG and NSF and ATP5PD and ATP5MF and ATP5PB and ATP5PF and ATP5ME and ATP5MC3) or (ATP5MC3 and NSF and ATP5PB and ATP5PD and ATP5ME and ATP5MG and ATP5PF and ATP5MF) or (ATP5MC3 and ATP5MG and NSF and ATP5PD and ATP5MF and ATP5PB and ATP5PF and ATP5ME) or (NSF and ATP5PB and ATP5PD and ATP5MC1 and ATP5ME and ATP5MG and ATP5MF and ATP5PF) or (ATP5MG and NSF and ATP5PD and ATP5MF and ATP5MC3 and ATP5PF and ATP5ME and ATP5PB) or (NSF and ATP5PD and ATP5PF and ATP5ME and ATP5MC3 and ATP5PB and ATP5MG and ATP5MF) or (ATP5MG and NSF and ATP5PD and ATP5MF and ATP5PB and ATP5MC3 and ATP5PF and ATP5ME) or (ATP5MG and NSF and ATP5PD and ATP5PF and ATP5MF and ATP5ME and ATP5MC3 and ATP5PB) or (NSF and ATP5PB and ATP5PD and ATP5ME and ATP5MC3 and ATP5MG and ATP5MF and ATP5PF) or (ATP5MG and ATP5MC2 and NSF and ATP5PD and ATP5PB and ATP5PF and ATP5MF and ATP5ME) or (NSF and ATP5PF and ATP5PB and ATP5PD and ATP5MC1 and ATP5ME and ATP5MG and ATP5MF) or (ATP5MC3 and NSF and ATP5PD and ATP5PF and ATP5ME and ATP5PB and ATP5MG and ATP5MF) or (ATP5MG and ATP5MC2 and NSF and ATP5PD and ATP5MF and ATP5PF and ATP5ME and ATP5PB) or (ATP5MG and NSF and ATP5PD and ATP5PB and ATP5MF and ATP5MC3 and ATP5PF and ATP5ME) or (ATP5MG and NSF and ATP5PD and ATP5MF and ATP5PB and ATP5PF and ATP5MC3 and ATP5ME) or (NSF and ATP5PB and ATP5PD and ATP5PF and ATP5ME and ATP5MG and ATP5MC2 and ATP5MF) or (ATP5MG and NSF and ATP5PD and ATP5PB and ATP5MF and ATP5MC2 and ATP5PF and ATP5ME) or (ATP5MC3 and ATP5MG and NSF and ATP5PD and ATP5MF and ATP5PF and ATP5ME and ATP5PB) or (NSF and ATP5MF and ATP5PD and ATP5ME and ATP5PB and ATP5MG and ATP5MC2 and ATP5PF) or (NSF and ATP5PB and ATP5PD and ATP5PF and ATP5MC1 and ATP5ME and ATP5MG and ATP5MF) or (ATP5MC2 and NSF and ATP5MF and ATP5PB and ATP5PD and ATP5ME and ATP5MG and ATP5PF) or (ATP5MC3 and ATP5MG and NSF and ATP5PD and ATP5PB and ATP5PF and ATP5MF and ATP5ME) or (ATP5MC3 and ATP5MG and NSF and ATP5PD and ATP5MF and ATP5PF and ATP5ME and ATP5PB) or (ATP5MG and NSF and ATP5PD and ATP5PB and ATP5MF and ATP5MC1 and ATP5PF and ATP5ME) or (ATP5MG and NSF and ATP5PD and ATP5MF and ATP5MC2 and ATP5PB and ATP5PF and ATP5ME) or (ATP5MG and NSF and ATP5MC1 and ATP5PD and ATP5PB and ATP5MF and ATP5PF and ATP5ME) or (ATP5MC3 and ATP5MG and NSF and ATP5PD and ATP5MF and ATP5PB and ATP5PF and ATP5ME) or (ATP5MG and NSF and ATP5MC1 and ATP5PD and ATP5MF and ATP5PB and ATP5PF and ATP5ME) or (ATP5MG and NSF and ATP5PD and ATP5MF and ATP5PB and ATP5PF and ATP5MC1 and ATP5ME) or (ATP5MG and NSF and ATP5PD and ATP5MF and ATP5PF and ATP5ME and ATP5MC3 and ATP5PB) or (ATP5MC2 and NSF and ATP5PB and ATP5PD and ATP5PF and ATP5ME and ATP5MG and ATP5MF) or (ATP5MG and NSF and ATP5MC1 and ATP5PD and ATP5PB and ATP5MF and ATP5PF and ATP5ME) or (NSF and ATP5MF and ATP5PB and ATP5PD and ATP5ME and ATP5MC3 and ATP5MG and ATP5PF) or (NSF and ATP5PB and ATP5PD and ATP5ME and ATP5MC3 and ATP5MG and ATP5PF and ATP5MF) or (ATP5MG and NSF and ATP5MC1 and ATP5PB and ATP5PD and ATP5PF and ATP5MF and ATP5ME) or (ATP5MC3 and ATP5MG and NSF and ATP5PD and ATP5PB and ATP5PF and ATP5MF and ATP5ME) or (ATP5MG and NSF and ATP5PD and ATP5MF and ATP5PF and ATP5MC1 and ATP5ME and ATP5PB) or (ATP5MG and NSF and ATP5MC1 and ATP5PB and ATP5MF and ATP5PD and ATP5PF and ATP5ME) or (ATP5MC3 and NSF and ATP5MF and ATP5PD and ATP5PF and ATP5ME and ATP5PB and ATP5MG) or (ATP5MG and NSF and ATP5PD and ATP5PB and ATP5PF and ATP5MF and ATP5MC3 and ATP5ME) or (ATP5MG and NSF and ATP5PD and ATP5MF and ATP5PF and ATP5MC1 and ATP5ME and ATP5PB) or (ATP5MG and NSF and ATP5PD and ATP5PB and ATP5MF and ATP5PF and ATP5ME and ATP5MC3) or (ATP5MG and NSF and ATP5PD and ATP5MF and ATP5MC2 and ATP5PF and ATP5ME and ATP5PB) or (NSF and ATP5PB and ATP5PD and ATP5ME and ATP5MG and ATP5MC2 and ATP5MF and ATP5PF) or (NSF and ATP5MF and ATP5PB and ATP5PD and ATP5PF and ATP5ME and ATP5MG and ATP5MC3) or (ATP5MG and NSF and ATP5PD and ATP5PB and ATP5MF and ATP5MC2 and ATP5PF and ATP5ME) or (ATP5MC2 and NSF and ATP5MF and ATP5PB and ATP5PD and ATP5PF and ATP5ME and ATP5MG) or (NSF and ATP5MF and ATP5PB and ATP5PD and ATP5MC1 and ATP5ME and ATP5MG and ATP5PF) or (NSF and ATP5MF and ATP5PF and ATP5PD and ATP5ME and ATP5PB and ATP5MG and ATP5MC2) or (ATP5MG and NSF and ATP5MC1 and ATP5PD and ATP5MF and ATP5PF and ATP5ME and ATP5PB) or (ATP5MG and NSF and ATP5MC1 and ATP5PD and ATP5PF and ATP5MF and ATP5ME and ATP5PB) or (ATP5MG and NSF and ATP5PD and ATP5PF and ATP5MF and ATP5MC1 and ATP5ME and ATP5PB) or (ATP5MG and NSF and ATP5PD and ATP5MF and ATP5MC1 and ATP5PF and ATP5ME and ATP5PB) or (ATP5MG and NSF and ATP5MC1 and ATP5PD and ATP5PF and ATP5MF and ATP5ME and ATP5PB) or (ATP5MC2 and NSF and ATP5PD and ATP5ME and ATP5PB and ATP5MG and ATP5PF and ATP5MF) or (ATP5MG and NSF and ATP5PD and ATP5MF and ATP5PB and ATP5MC1 and ATP5PF and ATP5ME) or (NSF and ATP5PD and ATP5ME and ATP5MC3 and ATP5PB and ATP5MG and ATP5MF and ATP5PF) or (ATP5MG and NSF and ATP5PD and ATP5MF and ATP5PB and ATP5PF and ATP5MC3 and ATP5ME) or (ATP5MG and ATP5MC2 and NSF and ATP5PD and ATP5PB and ATP5MF and ATP5PF and ATP5ME) or (ATP5MG and NSF and ATP5PD and ATP5PB and ATP5MF and ATP5PF and ATP5MC3 and ATP5ME) or (ATP5MG and NSF and ATP5PD and ATP5PF and ATP5MF and ATP5MC3 and ATP5ME and ATP5PB) or (ATP5MG and ATP5MC2 and NSF and ATP5PD and ATP5MF and ATP5PB and ATP5PF and ATP5ME) or (ATP5MC3 and NSF and ATP5MF and ATP5PB and ATP5PD and ATP5PF and ATP5ME and ATP5MG) or (ATP5MG and NSF and ATP5PD and ATP5PB and ATP5PF and ATP5MF and ATP5ME and ATP5MC3) or (ATP5MC3 and NSF and ATP5PB and ATP5PD and ATP5ME and ATP5MG and ATP5MF and ATP5PF) or (ATP5MC3 and ATP5MG and NSF and ATP5PD and ATP5MF and ATP5PB and ATP5PF and ATP5ME) or (ATP5MC2 and NSF and ATP5PD and ATP5ME and ATP5PB and ATP5MG and ATP5MF and ATP5PF) or (NSF and ATP5PB and ATP5PD and ATP5MC1 and ATP5ME and ATP5MG and ATP5PF and ATP5MF) or (NSF and ATP5MF and ATP5PD and ATP5ME and ATP5MC3 and ATP5PB and ATP5MG and ATP5PF) or (ATP5MG and NSF and ATP5PD and ATP5MC2 and ATP5MF and ATP5PF and ATP5ME and ATP5PB) or (NSF and ATP5PF and ATP5PB and ATP5PD and ATP5ME and ATP5MG and ATP5MC3 and ATP5MF) or (ATP5MG and NSF and ATP5PD and ATP5PB and ATP5PF and ATP5MC2 and ATP5MF and ATP5ME) or (ATP5MC3 and ATP5MG and NSF and ATP5PD and ATP5MF and ATP5PF and ATP5ME and ATP5PB) or (ATP5MG and NSF and ATP5MC1 and ATP5MF and ATP5PB and ATP5PD and ATP5PF and ATP5ME) or (ATP5MC3 and ATP5MG and NSF and ATP5PD and ATP5MF and ATP5PF and ATP5ME and ATP5PB) or (ATP5MC3 and NSF and ATP5MF and ATP5PD and ATP5ME and ATP5PB and ATP5MG and ATP5PF) or (ATP5MG and ATP5MC2 and NSF and ATP5PD and ATP5PB and ATP5MF and ATP5PF and ATP5ME) or (NSF and ATP5MF and ATP5PD and ATP5ME and ATP5MC3 and ATP5PB and ATP5MG and ATP5PF) or (NSF and ATP5MF and ATP5PD and ATP5MC1 and ATP5ME and ATP5PB and ATP5MG and ATP5PF) or (NSF and ATP5MF and ATP5PD and ATP5MC1 and ATP5ME and ATP5PB and ATP5MG and ATP5PF) or (NSF and ATP5PB and ATP5PD and ATP5ME and ATP5MG and ATP5MF and ATP5MC3 and ATP5PF) or (ATP5MG and NSF and ATP5PD and ATP5MF and ATP5PF and ATP5PB and ATP5ME and ATP5MC3) or (ATP5MG and NSF and ATP5PD and ATP5MF and ATP5PB and ATP5PF and ATP5ME and ATP5MC3) or (ATP5MG and NSF and ATP5PD and ATP5PB and ATP5MF and ATP5PF and ATP5ME and ATP5MC3) or (NSF and ATP5PB and ATP5PD and ATP5MC1 and ATP5ME and ATP5MG and ATP5MF and ATP5PF) or (ATP5MG and NSF and ATP5MC1 and ATP5PD and ATP5PB and ATP5PF and ATP5MF and ATP5ME) or (ATP5MC2 and NSF and ATP5MF and ATP5PD and ATP5ME and ATP5PB and ATP5MG and ATP5PF) or (NSF and ATP5PB and ATP5PD and ATP5ME and ATP5MC3 and ATP5MG and ATP5MF and ATP5PF) or (ATP5MG and NSF and ATP5PD and ATP5PF and ATP5MF and ATP5PB and ATP5MC1 and ATP5ME) or (NSF and ATP5PB and ATP5PD and ATP5PF and ATP5ME and ATP5MC3 and ATP5MG and ATP5MF) or (NSF and ATP5PD and ATP5ME and ATP5PB and ATP5MG and ATP5MC2 and ATP5MF and ATP5PF) or (NSF and ATP5MF and ATP5PB and ATP5PD and ATP5ME and ATP5MG and ATP5PF and ATP5MC3) or (ATP5MG and ATP5MC2 and NSF and ATP5PD and ATP5MF and ATP5PF and ATP5ME and ATP5PB) or (ATP5MG and NSF and ATP5PD and ATP5PF and ATP5MF and ATP5MC2 and ATP5ME and ATP5PB) or (NSF and ATP5PB and ATP5PD and ATP5MC1 and ATP5ME and ATP5MG and ATP5MF and ATP5PF) or (NSF and ATP5MF and ATP5PB and ATP5PD and ATP5PF and ATP5ME and ATP5MG and ATP5MC2) or (ATP5MG and NSF and ATP5PD and ATP5MF and ATP5PB and ATP5MC3 and ATP5PF and ATP5ME) or (ATP5MC3 and NSF and ATP5PD and ATP5PF and ATP5ME and ATP5PB and ATP5MG and ATP5MF) or (NSF and ATP5MF and ATP5PB and ATP5PD and ATP5PF and ATP5ME and ATP5MC3 and ATP5MG) or (NSF and ATP5MF and ATP5PD and ATP5ME and ATP5PB and ATP5MG and ATP5MC2 and ATP5PF) or (ATP5MG and NSF and ATP5MC1 and ATP5MF and ATP5PD and ATP5PF and ATP5ME and ATP5PB) or (ATP5MG and ATP5MC2 and NSF and ATP5PD and ATP5MF and ATP5PB and ATP5PF and ATP5ME) or (ATP5MG and NSF and ATP5PD and ATP5PB and ATP5MF and ATP5MC3 and ATP5PF and ATP5ME) or (ATP5MG and ATP5MC2 and NSF and ATP5PD and ATP5PB and ATP5PF and ATP5MF and ATP5ME) or (ATP5MC3 and NSF and ATP5PB and ATP5PD and ATP5ME and ATP5MG and ATP5MF and ATP5PF) or (ATP5MG and NSF and ATP5MC1 and ATP5PD and ATP5PB and ATP5MF and ATP5PF and ATP5ME) or (ATP5MG and NSF and ATP5MC1 and ATP5PD and ATP5MF and ATP5PB and ATP5PF and ATP5ME) or (ATP5MG and NSF and ATP5MC1 and ATP5PB and ATP5MF and ATP5PD and ATP5PF and ATP5ME) or (ATP5MG and NSF and ATP5PD and ATP5PB and ATP5MC2 and ATP5PF and ATP5MF and ATP5ME) or (NSF and ATP5PB and ATP5PF and ATP5PD and ATP5ME and ATP5MG and ATP5MC2 and ATP5MF) or (ATP5MC3 and ATP5MG and NSF and ATP5PD and ATP5MF and ATP5PF and ATP5ME and ATP5PB) or (ATP5MC3 and ATP5MG and NSF and ATP5PD and ATP5PB and ATP5MF and ATP5PF and ATP5ME) or (ATP5MG and NSF and ATP5PD and ATP5PF and ATP5PB and ATP5MF and ATP5ME and ATP5MC3) or (ATP5MC2 and NSF and ATP5PF and ATP5PB and ATP5PD and ATP5ME and ATP5MG and ATP5MF) or (NSF and ATP5MF and ATP5PD and ATP5MC1 and ATP5ME and ATP5PB and ATP5MG and ATP5PF) or (ATP5MG and NSF and ATP5MC1 and ATP5MF and ATP5PF and ATP5PB and ATP5PD and ATP5ME) or (NSF and ATP5PF and ATP5PB and ATP5PD and ATP5ME and ATP5MG and ATP5MC2 and ATP5MF) or (ATP5MG and NSF and ATP5MC1 and ATP5PD and ATP5MF and ATP5PF and ATP5ME and ATP5PB) or (ATP5MG and NSF and ATP5PD and ATP5PF and ATP5PB and ATP5MF and ATP5MC1 and ATP5ME) or (ATP5MG and NSF and ATP5MC1 and ATP5PD and ATP5MF and ATP5PB and ATP5PF and ATP5ME) or (ATP5MC3 and ATP5MG and NSF and ATP5PD and ATP5MF and ATP5PF and ATP5ME and ATP5PB) or (ATP5MC3 and ATP5MG and NSF and ATP5PD and ATP5PB and ATP5MF and ATP5PF and ATP5ME)or (ATP5MG and NSF and ATP5PD and ATP5PF and ATP5MF and ATP5MC3 and ATP5ME and ATP5PB) or (NSF and ATP5PB and ATP5PD and ATP5ME and ATP5MC3 and ATP5MG and ATP5MF and ATP5PF) or (ATP5MG and NSF and ATP5PD and ATP5MF and ATP5MC2 and ATP5PF and ATP5ME and ATP5PB) or (ATP5MG and NSF and ATP5MC1 and ATP5PD and ATP5MF and ATP5PB and ATP5PF and ATP5ME) or (ATP5MG and NSF and ATP5MC1 and ATP5PB and ATP5PD and ATP5MF and ATP5PF and ATP5ME) or (ATP5MG and NSF and ATP5PD and ATP5MF and ATP5PF and ATP5ME and ATP5MC3 and ATP5PB) or (ATP5MC3 and ATP5MG and NSF and ATP5PD and ATP5MF and ATP5PF and ATP5ME and ATP5PB) or (ATP5MC2 and NSF and ATP5MF and ATP5PB and ATP5PD and ATP5ME and ATP5MG and ATP5PF) or (NSF and ATP5PD and ATP5ME and ATP5PB and ATP5MG and ATP5MC2 and ATP5PF and ATP5MF) or (ATP5MG and NSF and ATP5PD and ATP5MF and ATP5PF and ATP5MC1 and ATP5ME and ATP5PB) or (ATP5MG and NSF and ATP5MC1 and ATP5PD and ATP5MF and ATP5PF and ATP5ME and ATP5PB) or (ATP5MG and NSF and ATP5PD and ATP5MF and ATP5PF and ATP5ME and ATP5MC3 and ATP5PB) or (ATP5MG and NSF and ATP5PD and ATP5MC2 and ATP5PB and ATP5MF and ATP5PF and ATP5ME) or (ATP5MC3 and NSF and ATP5PB and ATP5PF and ATP5PD and ATP5ME and ATP5MG and ATP5MF) or (ATP5MG and NSF and ATP5MC1 and ATP5PD and ATP5MF and ATP5PF and ATP5ME and ATP5PB) or (ATP5MC3 and NSF and ATP5PB and ATP5PD and ATP5PF and ATP5ME and ATP5MG and ATP5MF) or (ATP5MC2 and NSF and ATP5PD and ATP5ME and ATP5PB and ATP5MG and ATP5PF and ATP5MF) or (ATP5MG and NSF and ATP5PD and ATP5MF and ATP5PB and ATP5PF and ATP5ME and ATP5MC3) or (ATP5MG and NSF and ATP5PD and ATP5MF and ATP5MC2 and ATP5PF and ATP5ME and ATP5PB) or (ATP5MG and ATP5MC2 and NSF and ATP5PD and ATP5MF and ATP5PF and ATP5ME and ATP5PB) or (ATP5MG and NSF and ATP5PD and ATP5MF and ATP5PB and ATP5PF and ATP5MC1 and ATP5ME) or (NSF and ATP5PB and ATP5PD and ATP5PF and ATP5ME and ATP5MG and ATP5MF and ATP5MC3) or (ATP5MG and NSF and ATP5PD and ATP5PB and ATP5MF and ATP5PF and ATP5ME and ATP5MC3) or (ATP5MC2 and NSF and ATP5PF and ATP5PD and ATP5ME and ATP5PB and ATP5MG and ATP5MF) or (NSF and ATP5PB and ATP5PD and ATP5ME and ATP5MC3 and ATP5MG and ATP5PF and ATP5MF) or (ATP5MG and ATP5MC2 and NSF and ATP5PD and ATP5PB and ATP5MF and ATP5PF and ATP5ME) or (ATP5MG and ATP5MC2 and NSF and ATP5PD and ATP5MF and ATP5PB and ATP5PF and ATP5ME) or (ATP5MG and NSF and ATP5PD and ATP5PF and ATP5MF and ATP5MC1 and ATP5ME and ATP5PB) or (ATP5MG and NSF and ATP5MC1 and ATP5PD and ATP5MF and ATP5PF and ATP5ME and ATP5PB) or (ATP5MG and NSF and ATP5MC1 and ATP5MF and ATP5PB and ATP5PD and ATP5PF and ATP5ME) or (NSF and ATP5PB and ATP5PD and ATP5ME and ATP5MG and ATP5PF and ATP5MC3 and ATP5MF) or (ATP5MG and NSF and ATP5MC1 and ATP5PD and ATP5MF and ATP5PB and ATP5PF and ATP5ME) or (NSF and ATP5PD and ATP5ME and ATP5PB and ATP5MG and ATP5MC2 and ATP5PF and ATP5MF) or (ATP5MC3 and ATP5MG and NSF and ATP5PD and ATP5PF and ATP5PB and ATP5MF and ATP5ME) or (ATP5MG and NSF and ATP5MC1 and ATP5PB and ATP5MF and ATP5PD and ATP5PF and ATP5ME) or (NSF and ATP5PB and ATP5PD and ATP5PF and ATP5ME and ATP5MC3 and ATP5MG and ATP5MF) or (NSF and ATP5PF and ATP5PB and ATP5PD and ATP5MC1 and ATP5ME and ATP5MG and ATP5MF) or (ATP5MG and NSF and ATP5PD and ATP5MF and ATP5PB and ATP5PF and ATP5MC2 and ATP5ME) or (ATP5MG and NSF and ATP5PD and ATP5PF and ATP5MF and ATP5PB and ATP5MC3 and ATP5ME) or (ATP5MG and NSF and ATP5PD and ATP5MF and ATP5PB and ATP5PF and ATP5MC3 and ATP5ME) or (NSF and ATP5PD and ATP5PF and ATP5ME and ATP5PB and ATP5MG and ATP5MF and ATP5MC3) or (NSF and ATP5MF and ATP5PD and ATP5ME and ATP5PB and ATP5MG and ATP5MC2 and ATP5PF) or (NSF and ATP5MF and ATP5PF and ATP5PB and ATP5PD and ATP5ME and ATP5MG and ATP5MC3) or (NSF and ATP5PB and ATP5PD and ATP5ME and ATP5MG and ATP5MC2 and ATP5PF and ATP5MF) or (ATP5MC2 and NSF and ATP5MF and ATP5PB and ATP5PD and ATP5ME and ATP5MG and ATP5PF) or (ATP5MC3 and NSF and ATP5PB and ATP5PF and ATP5PD and ATP5ME and ATP5MG and ATP5MF) or (NSF and ATP5PB and ATP5PD and ATP5MC1 and ATP5ME and ATP5MG and ATP5MF and ATP5PF) or (ATP5MG and NSF and ATP5PD and ATP5PB and ATP5PF and ATP5MF and ATP5MC1 and ATP5ME) or (NSF and ATP5PB and ATP5PD and ATP5ME and ATP5MG and ATP5MC2 and ATP5MF and ATP5PF) or (NSF and ATP5MF and ATP5PB and ATP5PD and ATP5MC1 and ATP5ME and ATP5MG and ATP5PF) or (ATP5MG and NSF and ATP5PD and ATP5MF and ATP5PF and ATP5MC3 and ATP5ME and ATP5PB) or (NSF and ATP5PD and ATP5ME and ATP5PB and ATP5MG and ATP5MC2 and ATP5MF and ATP5PF) or (ATP5MG and NSF and ATP5PD and ATP5PB and ATP5PF and ATP5MF and ATP5MC1 and ATP5ME) or (ATP5MG and NSF and ATP5MC1 and ATP5MF and ATP5PB and ATP5PD and ATP5PF and ATP5ME) or (NSF and ATP5MF and ATP5PB and ATP5PD and ATP5ME and ATP5MG and ATP5PF and ATP5MC3) or (NSF and ATP5PB and ATP5PD and ATP5MC1 and ATP5ME and ATP5MG and ATP5MF and ATP5PF) or (ATP5MG and NSF and ATP5MC1 and ATP5MF and ATP5PF and ATP5PD and ATP5ME and ATP5PB) or (ATP5MG and NSF and ATP5PD and ATP5PB and ATP5MC2 and ATP5MF and ATP5PF and ATP5ME) or (NSF and ATP5PB and ATP5PD and ATP5PF and ATP5ME and ATP5MG and ATP5MF and ATP5MC3) or (ATP5MC2 and NSF and ATP5PF and ATP5PD and ATP5ME and ATP5PB and ATP5MG and ATP5MF) or (ATP5MG and NSF and ATP5MC1 and ATP5MF and ATP5PB and ATP5PD and ATP5PF and ATP5ME) or (NSF and ATP5PB and ATP5PD and ATP5ME and ATP5MC3 and ATP5MG and ATP5MF and ATP5PF) or (NSF and ATP5PB and ATP5PD and ATP5MC1 and ATP5ME and ATP5MG and ATP5PF and ATP5MF) or (ATP5MG and NSF and ATP5PD and ATP5MF and ATP5PF and ATP5ME and ATP5MC3 and ATP5PB) or (ATP5MG and NSF and ATP5PD and ATP5MC2 and ATP5MF and ATP5PF and ATP5ME and ATP5PB) or (ATP5MG and NSF and ATP5MC1 and ATP5PD and ATP5MF and ATP5PF and ATP5ME and ATP5PB) or (NSF and ATP5PB and ATP5PD and ATP5ME and ATP5MG and ATP5MC2 and ATP5MF and ATP5PF) or (NSF and ATP5MF and ATP5PF and ATP5PD and ATP5ME and ATP5MC3 and ATP5PB and ATP5MG) or (ATP5MC3 and NSF and ATP5PF and ATP5PB and ATP5PD and ATP5ME and ATP5MG and ATP5MF) or (NSF and ATP5PB and ATP5PD and ATP5ME and ATP5MG and ATP5PF and ATP5MC3 and ATP5MF) or (ATP5MC3 and NSF and ATP5PD and ATP5ME and ATP5PB and ATP5MG and ATP5PF and ATP5MF) or (ATP5MG and NSF and ATP5MC1 and ATP5PD and ATP5MF and ATP5PB and ATP5PF and ATP5ME) or (ATP5MG and ATP5MC2 and NSF and ATP5PD and ATP5PB and ATP5MF and ATP5PF and ATP5ME) or (ATP5MG and ATP5MC2 and NSF and ATP5PD and ATP5MF and ATP5PF and ATP5ME and ATP5PB) or (ATP5MC2 and NSF and ATP5PB and ATP5PD and ATP5ME and ATP5MG and ATP5PF and ATP5MF) or (NSF and ATP5MF and ATP5PF and ATP5PD and ATP5MC1 and ATP5ME and ATP5PB and ATP5MG) or (ATP5MG and NSF and ATP5PD and ATP5MF and ATP5PF and ATP5MC3 and ATP5ME and ATP5PB) or (ATP5MG and ATP5MC2 and NSF and ATP5PD and ATP5MF and ATP5PB and ATP5PF and ATP5ME) or (ATP5MG and ATP5MC2 and NSF and ATP5PD and ATP5PB and ATP5PF and ATP5MF and ATP5ME) or (ATP5MC3 and ATP5MG and NSF and ATP5PD and ATP5PB and ATP5MF and ATP5PF and ATP5ME) or (ATP5MC3 and NSF and ATP5MF and ATP5PB and ATP5PD and ATP5ME and ATP5MG and ATP5PF) or (NSF and ATP5PB and ATP5PD and ATP5ME and ATP5MC3 and ATP5MG and ATP5PF and ATP5MF) or (NSF and ATP5PF and ATP5PD and ATP5ME and ATP5PB and ATP5MG and ATP5MC3 and ATP5MF) or (ATP5MC2 and NSF and ATP5PD and ATP5PF and ATP5ME and ATP5PB and ATP5MG and ATP5MF) or (ATP5MG and NSF and ATP5PD and ATP5MF and ATP5PB and ATP5PF and ATP5MC3 and ATP5ME) or (NSF and ATP5MF and ATP5PB and ATP5PF and ATP5PD and ATP5ME and ATP5MG and ATP5MC3) or (NSF and ATP5PD and ATP5ME and ATP5PB and ATP5MG and ATP5PF and ATP5MC3 and ATP5MF) or (ATP5MG and NSF and ATP5PD and ATP5MF and ATP5PB and ATP5MC1 and ATP5PF and ATP5ME) or (ATP5MC2 and NSF and ATP5MF and ATP5PB and ATP5PD and ATP5ME and ATP5MG and ATP5PF) or (ATP5MG and NSF and ATP5PD and ATP5PB and ATP5MF and ATP5PF and ATP5ME and ATP5MC3) or (NSF and ATP5MF and ATP5PB and ATP5PD and ATP5ME and ATP5MG and ATP5MC2 and ATP5PF) or (NSF and ATP5PB and ATP5PD and ATP5ME and ATP5MG and ATP5MC3 and ATP5MF and ATP5PF) or (ATP5MG and NSF and ATP5PD and ATP5MF and ATP5MC2 and ATP5PB and ATP5PF and ATP5ME) or (ATP5MG and NSF and ATP5PD and ATP5PF and ATP5MF and ATP5MC1 and ATP5ME and ATP5PB) or (ATP5MG and NSF and ATP5MC1 and ATP5PD and ATP5PF and ATP5MF and ATP5PB and ATP5ME) or (NSF and ATP5MF and ATP5PD and ATP5PF and ATP5ME and ATP5MC3 and ATP5PB and ATP5MG) or (ATP5MG and NSF and ATP5MC1 and ATP5PD and ATP5MF and ATP5PB and ATP5PF and ATP5ME) or (ATP5MG and NSF and ATP5PD and ATP5MF and ATP5PB and ATP5PF and ATP5ME and ATP5MC3) or (NSF and ATP5PD and ATP5PF and ATP5ME and ATP5PB and ATP5MG and ATP5MC2 and ATP5MF) or (ATP5MC2 and NSF and ATP5MF and ATP5PD and ATP5ME and ATP5PB and ATP5MG and ATP5PF) or (ATP5MG and NSF and ATP5MC1 and ATP5MF and ATP5PB and ATP5PD and ATP5PF and ATP5ME) or (ATP5MC3 and NSF and ATP5PB and ATP5PD and ATP5ME and ATP5MG and ATP5PF and ATP5MF) or (ATP5MG and NSF and ATP5PD and ATP5PB and ATP5MF and ATP5PF and ATP5ME and ATP5MC3) or (ATP5MG and NSF and ATP5PD and ATP5MF and ATP5MC1 and ATP5PF and ATP5ME and ATP5PB) or (ATP5MG and ATP5MC2 and NSF and ATP5PD and ATP5MF and ATP5PB and ATP5PF and ATP5ME) or (ATP5MG and NSF and ATP5PD and ATP5MF and ATP5PF and ATP5ME and ATP5MC3 and ATP5PB) or (ATP5MC2 and NSF and ATP5PB and ATP5PD and ATP5ME and ATP5MG and ATP5MF and ATP5PF) or (ATP5MC3 and NSF and ATP5PB and ATP5PD and ATP5ME and ATP5MG and ATP5MF and ATP5PF) or (ATP5MC3 and NSF and ATP5MF and ATP5PD and ATP5ME and ATP5PB and ATP5MG and ATP5PF) or (ATP5MG and NSF and ATP5MC1 and ATP5PF and ATP5MF and ATP5PB and ATP5PD and ATP5ME) or (ATP5MG and NSF and ATP5MC1 and ATP5MF and ATP5PD and ATP5PF and ATP5ME and ATP5PB) or (NSF and ATP5MF and ATP5PF and ATP5PB and ATP5PD and ATP5ME and ATP5MC3 and ATP5MG) or (ATP5MG and NSF and ATP5MC1 and ATP5PD and ATP5PB and ATP5PF and ATP5MF and ATP5ME) or (NSF and ATP5PF and ATP5PB and ATP5PD and ATP5ME and ATP5MC3 and ATP5MG and ATP5MF) or (ATP5MG and NSF and ATP5PD and ATP5MC2 and ATP5PB and ATP5PF and ATP5MF and ATP5ME) or (ATP5MG and NSF and ATP5PD and ATP5MF and ATP5PB and ATP5PF and ATP5ME and ATP5MC3) or (ATP5MC3 and NSF and ATP5MF and ATP5PB and ATP5PD and ATP5PF and ATP5ME and ATP5MG) or (NSF and ATP5MF and ATP5PB and ATP5PF and ATP5PD and ATP5ME and ATP5MC3 and ATP5MG) or (ATP5MG and NSF and ATP5PD and ATP5MF and ATP5PB and ATP5PF and ATP5MC3 and ATP5ME) or (ATP5MC3 and ATP5MG and NSF and ATP5PD and ATP5PF and ATP5MF and ATP5ME and ATP5PB) or (ATP5MG and NSF and ATP5PD and ATP5PB and ATP5PF and ATP5MF and ATP5MC1 and ATP5ME) or (NSF and ATP5MF and ATP5PB and ATP5PD and ATP5ME and ATP5MG and ATP5PF and ATP5MC3) or (ATP5MG and NSF and ATP5MC1 and ATP5PD and ATP5PB and ATP5PF and ATP5MF and ATP5ME) or (NSF and ATP5PB and ATP5PD and ATP5PF and ATP5ME and ATP5MG and ATP5MC2 and ATP5MF) or (NSF and ATP5PD and ATP5PF and ATP5MC1 and ATP5ME and ATP5PB and ATP5MG and ATP5MF) or (NSF and ATP5PD and ATP5ME and ATP5PB and ATP5MG and ATP5MC2 and ATP5MF and ATP5PF) or (ATP5MC2 and NSF and ATP5PB and ATP5PD and ATP5ME and ATP5MG and ATP5MF and ATP5PF) or (ATP5MC3 and ATP5MG and NSF and ATP5PD and ATP5MF and ATP5PF and ATP5ME and ATP5PB) or (ATP5MG and NSF and ATP5MC1 and ATP5PB and ATP5PF and ATP5MF and ATP5PD and ATP5ME) or (ATP5MG and NSF and ATP5MC1 and ATP5PD and ATP5MF and ATP5PB and ATP5PF and ATP5ME) or (ATP5MG and NSF and ATP5PD and ATP5PB and ATP5PF and ATP5MF and ATP5MC3 and ATP5ME) or (NSF and ATP5PB and ATP5PD and ATP5ME and ATP5MG and ATP5MC2 and ATP5PF and ATP5MF) or (ATP5MG and NSF and ATP5PD and ATP5MF and ATP5MC2 and ATP5PF and ATP5ME and ATP5PB) or (NSF and ATP5MF and ATP5PB and ATP5PD and ATP5ME and ATP5MC3 and ATP5MG and ATP5PF) or (NSF and ATP5MF and ATP5PD and ATP5ME and ATP5MC3 and ATP5PB and ATP5MG and ATP5PF) or (NSF and ATP5MF and ATP5PF and ATP5PD and ATP5ME and ATP5PB and ATP5MG and ATP5MC3) or (ATP5MG and NSF and ATP5PD and ATP5PB and ATP5PF and ATP5MF and ATP5MC2 and ATP5ME) or (ATP5MC3 and NSF and ATP5PD and ATP5ME and ATP5PB and ATP5MG and ATP5MF and ATP5PF) or (ATP5MG and ATP5MC2 and NSF and ATP5PD and ATP5MF and ATP5PB and ATP5PF and ATP5ME) or (NSF and ATP5PB and ATP5PD and ATP5ME and ATP5MC3 and ATP5MG and ATP5MF and ATP5PF) or (ATP5MG and NSF and ATP5PD and ATP5MF and ATP5MC2 and ATP5PB and ATP5PF and ATP5ME) or (ATP5MC3 and ATP5MG and NSF and ATP5PD and ATP5PB and ATP5PF and ATP5MF and ATP5ME) or (ATP5MC3 and ATP5MG and NSF and ATP5PD and ATP5PF and ATP5MF and ATP5ME and ATP5PB) or (ATP5MG and NSF and ATP5PD and ATP5PB and ATP5MF and ATP5PF and ATP5MC1 and ATP5ME) or (NSF and ATP5PB and ATP5PD and ATP5PF and ATP5MC1 and ATP5ME and ATP5MG and ATP5MF) or (ATP5MC2 and NSF and ATP5PD and ATP5ME and ATP5PB and ATP5MG and ATP5MF and ATP5PF) or (ATP5MC2 and NSF and ATP5MF and ATP5PB and ATP5PD and ATP5ME and ATP5MG and ATP5PF) or (ATP5MG and NSF and ATP5PD and ATP5PB and ATP5MF and ATP5MC1 and ATP5PF and ATP5ME) or (ATP5MG and NSF and ATP5MC1 and ATP5MF and ATP5PB and ATP5PF and ATP5PD and ATP5ME) or (ATP5MC3 and ATP5MG and NSF and ATP5PD and ATP5PF and ATP5MF and ATP5PB and ATP5ME) or (NSF and ATP5PB and ATP5PD and ATP5ME and ATP5MG and ATP5MC2 and ATP5MF and ATP5PF)or (ATP5MC3 and ATP5MG and NSF and ATP5PD and ATP5PB and ATP5PF and ATP5MF and ATP5ME) or (ATP5MG and NSF and ATP5PD and ATP5MF and ATP5PF and ATP5ME and ATP5MC3 and ATP5PB) or (NSF and ATP5PB and ATP5PF and ATP5PD and ATP5MC1 and ATP5ME and ATP5MG and ATP5MF) or (ATP5MG and NSF and ATP5MC1 and ATP5PD and ATP5MF and ATP5PF and ATP5ME and ATP5PB) or (ATP5MG and NSF and ATP5PD and ATP5MF and ATP5PB and ATP5PF and ATP5MC1 and ATP5ME) or (NSF and ATP5MF and ATP5PB and ATP5PD and ATP5MC1 and ATP5ME and ATP5MG and ATP5PF) or (ATP5MG and ATP5MC2 and NSF and ATP5PD and ATP5PB and ATP5MF and ATP5PF and ATP5ME)) and (ATP5PO and ATP5MGL and DMAC2L) | -
Nkcells_ATPtm | Nkcells_adp [cytosol] + Nkcells_atp [mitochondrion] → Nkcells_atp [cytosol] + Nkcells_adp [mitochondrion] | several | - | SLC25A4 or SLC25A6 or SLC25A5 | -

Subsystem: Transport